28137.14 (emmamglass/PATHGENN): Nitrogen metabolism
Organism: Prevotella veroralis
4 reactions and 10 genes.
The model file names no subsystems; reactions are grouped by the subsystem or pathway that their identifiers have in BiGG, VMH, KEGG or MetaCyc, so a group may be only a fragment of its pathway.
Gene identifiers with a prefix, such as pje:CRM71_10145, appear to be sequence matches in KEGG and can belong to other species.

1. Hydroxylamine Reductase (Nadh) (rxn27936_c), EC 1.7.1.10, 1.7.99.1
   Hydroxylamine + NADH + 2 H+ -> H2O + NAD + NH3  (cytosol)
   Genes: pje:CRM71_10145 or mew:MSWAN_2151

2. ATP:carbamate phosphotransferase (rxn01016_c), EC 2.7.2.2
   Carbamate + ATP <-> ADP + Carbamoylphosphate  (cytosol)
   Genes: pdn:HMPREF9137_1362 or haxi:HAALTHF_04080n or pmz:HMPREF0659_A5880 or cmp:Cha6605_1874

3. ammonia:ferricytochrome-c oxidoreductase (rxn03978_c), EC 1.7.2.2
   6 Cytochrome c3+ + 2 H2O + NH3 <-> Nitrite + 6 Cytochrome c2+ + 7 H+  (cytosol)
   Genes: pdn:HMPREF9137_1264 or dak:DaAHT2_0048 or pfus:ADJ77_02680

4. reduced ferredoxin:dinitrogen oxidoreductase (ATP-hydrolysing) (rxn06874_c), EC 1.18.6.1
   N2 + 16 H2O + 16 ATP + 8 Reducedferredoxin <-> 16 ADP + 16 Phosphate + 2 NH3 + 6 H+ + 8 Oxidizedferredoxin + H2  (cytosol)
   Genes: mvn:Mevan_1152